Nitrogen metabolism in an organism or community that the file does not name
Subsystem of SRR9222076.asm1 (Gibbons-Lab/2021_microbiome_course_data), a genome-scale metabolic model of an organism or community that the file does not name. It holds 13 reactions and 10 genes.
The model file names no subsystems; reactions are grouped by the subsystem or pathway that their identifiers have in BiGG, VMH, KEGG or MetaCyc, so a group may be only a fragment of its pathway.

reaction | equation | compartment | EC | gene rule | PMID
Allantoinase | Allantoin + H2O => Allantoate + H+ | cytosol | 3.5.2.5 | k141_136_57 or k141_153_24 or k141_81_40 | -
Allantoate amidinohydrolase | Allantoate + H2O + 2 H+ => CO2 + Ammonium + S-ureidoglycine | cytosol | - | k141_30_30 | -
Ureidoglycine aminohydrolase | H2O + S-ureidoglycine => Ammonium + (-)-Ureidoglycolate | cytosol | - | - | -
Ureidoglycolate hydrolase | H2O + 2 H+ + (-)-Ureidoglycolate => CO2 + Glyoxylate + 2 Ammonium | cytosol | 3.5.1.116, 3.5.3.19 | - | -
Glutamate dehydrogenase (NAD) | L-Glutamate + H2O + NAD+ <=> 2-Oxoglutarate + 2 H+ + NADH + Ammonia | cytosol | 1.4.1.2, 1.4.1.3, 1.4.1.4 | k141_183_82 | -
Glycine cleavage system, cytosol | CO2 + 5,10-Methylenetetrahydrofolate + NADH + Ammonium => Glycine + NAD+ + 5,6,7,8-Tetrahydrofolate | cytosol | 1.4.4.2, 1.8.1.4, 2.1.2.10 | k141_154_36 | -
NADH:flavorubredoxin oxidoreductase | H+ + NADH + 2 Nitric oxide => H2O + Nitrous oxide + NAD+ | cytosol | 1.7.1.14 | k141_47_48 or (k141_106_15 and k141_47_48) or (k141_45_54 and k141_47_48) | -
Nitrite Reductase (NADPH) | 5 H+ + 3 NADPH + Nitrite => 2 H2O + 3 NADP+ + Ammonium | cytosol | 1.7.1.4 | k141_45_54 | -
Nitrite Reductase (Ubiquinole-8, periplasm) | 2 H+ [periplasm] + Nitrite [periplasm] + 3 Ubiquinol-8 [cytosol] => 2 H2O [periplasm] + Ammonium [periplasm] + 3 Ubiquinone-8 [cytosol] | several | - | - | -
Nitrite reductase (NADH) | 4 H+ + 3 NADH + Nitrite => H2O + 3 NAD+ + Ammonium hydroxide | cytosol | - | k141_45_54 | -
Nitrite reductase (NADPH) | 4 H+ + 3 NADPH + Nitrite => H2O + 3 NADP+ + Ammonium hydroxide | cytosol | 1.7.1.4 | k141_45_54 | -
Urea carboxylase | ATP + Bicarbonate + Urea <=> ADP + Allophanate + H+ + Phosphate | cytosol | 6.3.4.6 | k141_103_6 | -
Allophanate hydrolase | Allophanate + H2O + 3 H+ => 2 CO2 + 2 Ammonium | cytosol | 3.5.1.54 | k141_103_6 | -

Genes: k141_30_30, k141_136_57, k141_153_24, k141_81_40, k141_103_6, k141_183_82, k141_154_36, k141_47_48, k141_106_15, k141_45_54